Pathway: Amino sugar and nucleotide sugar metabolism - Kitasatospora sp. CMC57
KEGG pathway kic00520
Organism: Kitasatospora sp. CMC57 (Prokaryotes > Bacteria > Actinomycetota > Kitasatospora)
Projected from a reference pathway through KEGG orthologs, so not all of it need apply to this organism.
Only part of this genome's gene assignments is listed here.
Class: Metabolism > Glycan biosynthesis and metabolism

[UDP-Glc biosynthesis, Glc => UDP-Glc (module M00549, complete in this genome)]
Step 1: alpha-D-Glucose => alpha-D-Glucose 6-phosphate. ATP + alpha-D-Glucose <=> ADP + alpha-D-Glucose 6-phosphate (R01786, EC 2.7.1.2). Catalysed by glucokinase: KCMC57_up15080.
Step 2: alpha-D-Glucose 6-phosphate <=> D-Glucose 1-phosphate. D-Glucose 1-phosphate <=> alpha-D-Glucose 6-phosphate (R00959, EC 5.4.2.2). Catalysed by phosphoglucomutase: pgm (KCMC57_up02150).
Step 3: D-Glucose 1-phosphate <=> UDP-glucose. UTP + D-Glucose 1-phosphate <=> Diphosphate + UDP-glucose (R00289, EC 2.7.7.9). Catalysed by UTP--glucose-1-phosphate uridylyltransferase: galU (KCMC57_up27730).

[UDP-GlcNAc biosynthesis, prokaryotes, Fru-6P => UDP-GlcNAc (module M00909, complete in this genome)]
Step 1: D-Fructose 6-phosphate => D-Glucosamine 6-phosphate. Reaction R00768.
Step 2: D-Glucosamine 6-phosphate <=> alpha-D-Glucosamine 1-phosphate. Reaction R02060.
Step 3: alpha-D-Glucosamine 1-phosphate => N-Acetyl-alpha-D-glucosamine 1-phosphate. Acetyl-CoA + alpha-D-Glucosamine 1-phosphate <=> CoA + N-Acetyl-alpha-D-glucosamine 1-phosphate (R05332, EC 2.3.1.157). Catalysed by bifunctional UDP-N-acetylglucosamine pyrophosphorylase / glucosamine-1-phosphate N-acetyltransferase: glmU (KCMC57_up27140).
Step 4: N-Acetyl-alpha-D-glucosamine 1-phosphate => UDP-N-acetyl-alpha-D-glucosamine. UTP + N-Acetyl-alpha-D-glucosamine 1-phosphate <=> Diphosphate + UDP-N-acetyl-alpha-D-glucosamine (R00416, EC 2.7.7.23). Catalysed by bifunctional UDP-N-acetylglucosamine pyrophosphorylase / glucosamine-1-phosphate N-acetyltransferase: glmU.

[GDP-Man biosynthesis, Fru-6P => GDP-Man (module M01000, complete in this genome)]
Step 1: D-Fructose 6-phosphate <=> D-Mannose 6-phosphate. D-Mannose 6-phosphate <=> D-Fructose 6-phosphate (R00772, EC 5.3.1.8). Catalysed by mannose-6-phosphate isomerase: KCMC57_up05320.
Step 2: D-Mannose 6-phosphate <=> D-Mannose 1-phosphate (R01818, EC 5.4.2.8). Catalysed by phosphomannomutase: KCMC57_up31260.
Step 3: D-Mannose 1-phosphate <=> GDP-mannose. Reaction R00885.

[Further reactions]
  alpha-D-Galactose => alpha-D-Galactose 1-phosphate. ATP + alpha-D-Galactose <=> ADP + alpha-D-Galactose 1-phosphate (R01092, EC 2.7.1.6). Catalysed by galactokinase: galK (KCMC57_up27200).
  UDP-N-acetyl-alpha-D-glucosamine <=> UDP-N-acetyl-D-mannosamine (R00420, EC 5.1.3.14). Catalysed by UDP-N-acetylglucosamine 2-epimerase (non-hydrolysing): wecB (KCMC57_up19660).
  Chitin => N-Acetyl-D-glucosamine. Chitin + H2O <=> N-Acetyl-D-glucosamine + Chitin (R01206, EC 3.2.1.14). Catalysed by chitinase: KCMC57_up53860.
  N-Acetyl-D-glucosamine 6-phosphate => D-Glucosamine 6-phosphate. N-Acetyl-D-glucosamine 6-phosphate + H2O <=> D-Glucosamine 6-phosphate + Acetate (R02059, EC 3.5.1.25). Catalysed by N-acetylglucosamine-6-phosphate deacetylase: nagA (KCMC57_up29240).
  Chitin => Chitobiose. Chitin + H2O <=> Chitobiose + Chitin (R02334, EC 3.2.1.14). Catalysed by chitinase: KCMC57_up53860.
  alpha-D-Glucose 6-phosphate <=> beta-D-Fructose 6-phosphate (R02740, EC 5.3.1.9). Catalysed by glucose-6-phosphate isomerase: pgi (KCMC57_up43260).
  alpha-D-Glucose 6-phosphate <=> D-Fructose 6-phosphate (R13199, EC 5.3.1.9). Catalysed by glucose-6-phosphate isomerase: pgi.
  D-Fructose => D-Fructose 6-phosphate. ATP + D-Fructose <=> ADP + D-Fructose 6-phosphate (R00760, EC 2.7.1.4). Catalysed by fructokinase: KCMC57_up38000.

[Modules complete in this genome]
  UDP-Glc biosynthesis, Glc => UDP-Glc (M00549)
  UDP-Gal biosynthesis, Gal => UDP-Gal (M00554)
  UDP-GlcNAc biosynthesis, prokaryotes, Fru-6P => UDP-GlcNAc (M00909)
  UDP-MurNAc biosynthesis, Fru-6P => UDP-MurNAc (M00995)
  GDP-Man biosynthesis, Fru-6P => GDP-Man (M01000)
